SRR9274942.asm1 (Gibbons-Lab/2021_microbiome_course_data): Citric Acid Cycle
Organism: an organism or community that the file does not name
12 reactions and 13 genes.
The model file names no subsystems; reactions are grouped by the subsystem or pathway that their identifiers have in BiGG, VMH, KEGG or MetaCyc, so a group may be only a fragment of its pathway.

1. FRD, EC 1.3.5.1
   FADH2 + Fumarate -> FAD + Succinate  (cytosol)
   Genes: k141_37_358 or (k141_37_358 and k141_37_359)

2. Succinyl-CoA synthetase (ADP-forming), EC 6.2.1.5
   ATP + CoA + Succinate <-> ADP + Phosphate + Succinyl-CoA  (cytosol)
   Genes: k141_37_71 and k141_37_72

3. Fumarate reductase
   Fumarate + Menaquinol 8 -> Menaquinone 8 + Succinate  (cytosol)
   Genes: k141_37_358 or (k141_37_358 and k141_37_359)

4. Fumarate reductase, EC 1.3.99.1
   2-Demethylmenaquinol 8 + Fumarate -> 2-Demethylmenaquinone 8 + Succinate  (cytosol)
   Genes: k141_37_358 or (k141_37_358 and k141_37_359)

5. Malate dehydrogenase, EC 1.1.1.299, 1.1.1.37
   L-Malate + NAD+ <-> H+ + NADH + Oxaloacetate  (cytosol)
   Genes: k141_27_280

6. Citrate synthase, EC 2.3.3.1, 2.3.3.16, 2.3.3.3
   Acetyl-CoA + H2O + Oxaloacetate -> Citrate + CoA + H+  (cytosol)
   Genes: k141_37_497

7. Aconitate hydratase, EC 4.2.1.3
   Citrate <-> Isocitrate  (cytosol)
   Genes: k141_19_120 or k141_27_215 or (k141_19_120 and k141_19_121)

8. Aconitase (half-reaction B, Isocitrate hydro-lyase), EC 4.2.1.3
   Cis-Aconitate + H2O <-> Isocitrate  (cytosol)
   Genes: k141_19_120 or k141_27_215

9. Isocitrate dehydrogenase (NADP), EC 1.1.1.42
   Isocitrate + NADP+ <-> 2-Oxoglutarate + CO2 + NADPH  (cytosol)
   Genes: k141_37_104 or k141_9_34

10. 2-Oxogluterate dehydrogenase, EC 1.2.1.52, 1.2.4.2, 1.8.1.4, 2.3.1.61
   2-Oxoglutarate + CoA + NAD+ -> CO2 + NADH + Succinyl-CoA  (cytosol)
   Genes: k141_27_41

11. Aconitase (half-reaction A, Citrate hydro-lyase), EC 4.2.1.3
   Citrate <-> Cis-Aconitate + H2O  (cytosol)
   Genes: k141_19_120 or k141_27_215

12. Succinate dehydrogenase, EC 1.3.5.1
   FADH2 + Fumarate -> FAD + Succinate  (cytosol)
   Genes: k141_37_358 or k141_9_39 or (k141_37_358 and k141_37_359)